Arginine and proline metabolism in an organism or community that the file does not name
Subsystem of workspaceWorkingMsiModel25Aug (franciscozorrilla/Chalmers-iGEM2018), a genome-scale metabolic model of an organism or community that the file does not name. It holds 51 reactions.

reaction | equation | compartment | EC | gene rule | PMID
HMR_4191 | m01365c => m01303m + m01596c | several | 4.1.1.19 | - | -
HMR_4424 | m01303m + m02040c => m02812c + m03121c | several | 3.5.3.11 | - | -
HMR_4075 | m02812c + m02870c => m01116c + m02039c + m02923c | several | 2.5.1.16 | - | -
HMR_5384 | m01116c + m02751c => m01279c + m02481c | several | 2.4.2.28 | - | -
HMR_3833 | m00559c + m02039c + m02555c => m02554c + m02770c | several | 1.5.1.2 | - | -
HMR_4190 | m01365c + m02039c + m02555c + m02630c <=> m02040c + m02497c + m02554c | several | 1.14.13.39, 1.14.13.165 | - | -
HMR_3806 | m02040c + m02374c + m02552c => m01974c + m02039c + m02553c | several | 1.2.1.88 | - | -
HMR_3807 | m01306c + m02658c <=> m01974c + m02374c | several | 2.6.1.13 | - | -
HMR_3895 | m01371c + m01974c => m01285c + m01976m | several | 2.7.2.11 | - | -
HMR_8427 | m01285c + m01620c + 2 m02039c <=> m01371c + m01619c | several | 2.7.3.2 | - | -
HMR_4606 | m00970c + m01371c + m02125c => m01334c + m02132c + m02759c | several | 6.3.2.11 | - | -
HMR_4607 | m02040c + m02132c => m00970c + m02125c | several | 3.4.13.18, 3.4.13.20 | - | -
HMR_4583 | m01619c + m02871c <=> m02036c + m02877c | several | 2.1.1.2 | - | -
HMR_4073 | m02039c + m02877c => m01596c + m02870c | several | 4.1.1.50 | - | -
HMR_3956 | m01596c + m02040c => m02039c + m02046c | several | 4.2.1.1 | - | -
HMR_3835 | m00559c + m02039c + m02553c => m02552c + m02770c | several | 1.5.1.2 | - | -
HMR_4778 | m02552c + m03037c => m02039c + m02320c + m02553c | several | 1.5.1.2 | - | -
HMR_3897 | m01976m + m02039c + m02555c => m02374c + m02554c + m02751c | several | 1.2.1.41 | - | -
HMR_3819 | m00559c + m02040c <=> m02374c | several | 1.2.1.88 | - | -
HMR_4780 | m02554c + m03037c <=> m02039c + m02320c + m02555c | several | 1.5.1.2 | - | -
HMR_3993 | m02039c + 2 m02497c + m02555c + 2 m02630c => 2 m01588c + 2 m02040c + m02554c + 2 m02609c | several | 1.14.13.39 | - | -
HMR_3809 | m01588c + m02751c <=> m01420c + m02658c | several | 2.1.3.3 | - | -
HMR_4212 | m02658c => m01596c + m02812c | several | 4.1.1.17 | - | -
HMR_4423 | m02040c + m02630c + m02812c => m00969c + m02041c + m02578c | several | 1.4.3.10, 1.4.3.22, 1.4.3.6 | - | -
HMR_8603 | m01261c + m02812c => m01597c + m02547c | several | 2.3.1.57 | - | -
HMR_6929 | m01597c + m02504c <=> m01261c + m02926c | several | 2.3.1.57 | - | -
HMR_6938 | m01597c + m02503c <=> m01261c + m02923c | several | 2.3.1.57 | - | -
HMR_6956 | m01597c + m02501c <=> m01261c + m02504c | several | - | - | -
HMR_6958 | m02040c + m02504c + m02630c => m01250c + m02041c + m02923c | several | 1.5.3.13, 1.5.3.16 | - | -
HMR_4077 | m02870c + m02923c => m01116c + m02039c + m02926c | several | 2.5.1.22 | - | -
HMR 4783 | 2 m02039c + m02630c + m03037c => 2 m02040c + m02320c | several | 1.5.99.- | - | -
HMR_3816 | m01365c + m02040c => m02658c + m03121c | several | 3.5.3.1 | - | -
HMR_4784 | 2 m02040c + m02320c + m02552c => m02039c + m02358m + m02553c | several | 1.2.1.88 | - | -
HMR_4786 | m01306c + m02358m => m00989m + m01974c | several | 2.6.1.1, 2.6.1.23 | - | -
HMR_8098 | m02358m + m02633c => m00989m + m01370c | several | 2.6.1.21 | - | -
HMR_6931 | m02040c + m02630c + m02926c => m02041c + m02578c + m02925c | several | 1.4.3.21, 1.4.3.22, 1.4.3.6 | - | -
HMR_6934 | m02040c + m02630c + m02925c => m02041c + m02578c + m02924c | several | 1.4.3.21, 1.4.3.22, 1.4.3.6 | - | -
HMR_6941 | m02040c + m02630c + m02923c => m02041c + m02578c + m02921c | several | 1.4.3.21, 1.4.3.22, 1.4.3.6 | - | -
HMR_6947 | m02040c + m02630c + m02921c => m02041c + m02578c + m02920c | several | 1.4.3.21, 1.4.3.22, 1.4.3.6 | - | -
HMR_6944 | m02040c + m02630c + m02923c => m02041c + m02578c + m02922c | several | 1.4.3.21, 1.4.3.22, 1.4.3.6 | - | -
HMR_6950 | m02040c + m02630c + m02922c => m02041c + m02578c + m02920c | several | 1.4.3.21, 1.4.3.22, 1.4.3.6 | - | -
HMR_6961 | m02040c + m02503c + m02630c => m01250c + m02041c + m02812c | several | 1.5.3.13, 1.5.3.16 | - | -
HMR_6963 | m02040c + m02501c + m02630c => m01250c + m02041c + m02503c | several | 1.5.3.13, 1.5.3.16 | - | -
HMR_8096 | m02040c + m02320c <=> m02327m | several | 1.2.1.88 | - | -
HMR_8097 | m02040c + m02327m + m02552c => m02039c + m02358m + m02553c | several | 1.2.1.88 | - | -
HMR_8604 | m02040c + m02547c + m02630c => m02041c + m02514c + m02578c | several | 1.4.3.4 | - | -
HMR_8605 | m02040c + m02514c + m02552c => m00952c + m02039c + m02553c | several | 1.2.1.3 | - | -
HMR_3838 | m00559c + m03102m <=> m02770c + m03103m | several | 1.5.99.8 | - | -
HMR_4776 | m01306c + m02630c + m02770c => m01596c + m02943c + m03037c | several | 1.14.11.2 | - | -
HMR_8611 | m01802c + m02770c => m00559c + m01803c | several | 1.5.99.8 | - | -
HMR_8608 | m01742c + m02630c => m00558c + m02041c | several | 1.4.3.3 | - | -